Heme synthesis in Escherichia coli KTE88
Subsystem of AGORA2 Escherichia coli KTE88, a genome-scale metabolic model of Escherichia coli KTE88, version 2.01. It holds 9 reactions and 11 genes.

- Fe2+ + Protoporphyrin -> 2 H+ + Protoheme in the cytosol. Ferrochelatase, Cytosol, encoded by WGS_RS21365. MetaNetX MNXR70157.
- Farnesyl diphosphate + H2O + Protoheme -> Heme O + Diphosphate in the cytosol. Heme O synthase (EC 2.5.1.-), encoded by WGS_RS21595. MetaNetX MNXR83103.
- L-Glutamate 1-semialdehyde <-> 5-Amino-4-oxopentanoate in the cytosol. glutamate-1-semialdehyde aminotransferase (EC 5.4.3.8), encoded by WGS_RS00770. MetaNetX MNXR2422.
- 2 5-Amino-4-oxopentanoate -> 2 H2O + H+ + Porphobilinogen in the cytosol. Porphobilinogen Synthase (EC 4.2.1.24), encoded by WGS_RS21865. Rhea 24067; KEGG R00036; MetaNetX MNXR103095.
- H2O + 4 Porphobilinogen -> Hydroxymethylbilane + 4 Ammonium in the cytosol. Hydroxymethylbilane Synthase (EC 2.5.1.61, 4.3.1.8), encoded by WGS_RS05005. Rhea 13188; KEGG R00084; MetaNetX MNXR100658.
- Hydroxymethylbilane -> H2O + Uroporphyrinogen III in the cytosol. Uroporphyrinogen-Iii Synthase (EC 4.2.1.75), encoded by (WGS_RS05010 or WP_000026067.1) or (WP_001275854.1 or WGS_RS22080). KEGG R03165; MetaNetX MNXR105139.
- 4 H+ + Uroporphyrinogen III -> 4 CO2 + Coproporphyrinogen III in the cytosol. Uroporphyrinogen Decarboxylase (Uroporphyrinogen Iii) (EC 4.1.1.37), encoded by WGS_RS03955. KEGG R03197; MetaNetX MNXR105140.
- Coproporphyrinogen III + 2 H+ + O2 -> 2 CO2 + 2 H2O + Protoporphyrinogen IX in the cytosol. Coproporphyrinogen Oxidase (O2 Required) (EC 1.3.3.3), encoded by WGS_RS12035. Rhea 18260; KEGG R03220; MetaNetX MNXR96880.
- UroporphyrinogenI + 4 H+ -> 4 CO2 + Coproporphyrinogen I in the cytosol. uroporphyrinogen decarboxylase (uroporphyrinogen I) (EC 4.1.1.37), encoded by WGS_RS03955. MetaNetX MNXR5289.